E. coli iJR904 (bioasp/meneco-pp): Tyrosine, Tryptophan, and Phenylalanine Metabolism
Organism: an organism or community that the file does not name
14 reactions.
The model file names no subsystems; reactions are grouped by the subsystem or pathway that their identifiers have in BiGG, VMH, KEGG or MetaCyc, so a group may be only a fragment of its pathway.

1. Chorismate synthase, EC 4.2.3.5
   5-O-(1-Carboxyvinyl)-3-phosphoshikimate -> Phosphate + Chorismate  (cytosol)

2. Anthranilate synthase, EC 4.1.3.27
   Chorismate + gln-L -> Pyruvate + H+ + glu-L + Anthranilate  (cytosol)

3. Anthranilate phosphoribosyltransferase, EC 2.4.2.18
   Anthranilate + 5-Phospho-alpha-D-ribose 1-diphosphate -> N-(5-Phospho-D-ribosyl)anthranilate + Diphosphate  (cytosol)

4. Tryptophanase (L-tryptophan), EC 4.1.99.1
   H2O + trp-L <-> Pyruvate + Indole + Ammonium  (cytosol)

5. Tryptophan synthase (indole), EC 4.2.1.122, 4.2.1.20
   Indole + ser-L -> trp-L + H2O  (cytosol)

6. 3-deoxy-D-arabino-heptulosonate 7-phosphate synthetase, EC 2.5.1.54
   D-Erythrose 4-phosphate + H2O + Phosphoenolpyruvate -> Phosphate + 2-Dehydro-3-deoxy-D-arabino-heptonate 7-phosphate  (cytosol)

7. 3-dehydroquinate synthase, EC 4.2.3.4
   2-Dehydro-3-deoxy-D-arabino-heptonate 7-phosphate -> Phosphate + 3-Dehydroquinate  (cytosol)

8. 3-dehydroquinate dehydratase, irreversible, EC 4.2.1.10
   3-Dehydroquinate -> H2O + 3-Dehydroshikimate  (cytosol)

9. Shikimate dehydrogenase, EC 1.1.1.25, 1.1.1.282
   3-Dehydroshikimate + H+ + NADPH <-> Shikimate + NADP+  (cytosol)

10. Indole-3-glycerol-phosphate synthase, EC 4.1.1.48
   1-(2-Carboxyphenylamino)-1-deoxy-D-ribulose 5-phosphate + H+ -> CO2 + C'-(3-Indolyl)-glycerol 3-phosphate + H2O  (cytosol)

11. Tryptophan synthase (indoleglycerol phosphate), EC 4.1.2.8, 4.2.1.20
   C'-(3-Indolyl)-glycerol 3-phosphate -> Indole + Glyceraldehyde 3-phosphate  (cytosol)

12. Prephenate dehydrogenase, EC 1.3.1.12
   NAD+ + Prephenate -> CO2 + NADH + 3-(4-Hydroxyphenyl)pyruvate  (cytosol)

13. Prephenate dehydratase, EC 4.2.1.51, 4.2.1.91
   H+ + Prephenate -> CO2 + Phenylpyruvate + H2O  (cytosol)

14. Phospho-L-tyrosine phosphatase (periplasmic)
   H2O + Phosphotyrosine -> tyr-L + Phosphate  (periplasm)